One carbon pool by folate in Staphylococcus warneri
Subsystem of 1292.160 (emmamglass/PATHGENN), a genome-scale metabolic model of Staphylococcus warneri. It holds 14 reactions and 11 genes.
The model file names no subsystems; reactions are grouped by the subsystem or pathway that their identifiers have in BiGG, VMH, KEGG or MetaCyc, so a group may be only a fragment of its pathway.
Identifiers like sdo:SD1155_09770 are KEGG genes, often of other species, which seem to stand in for this genome's matching genes.

- 5-Formyltetrahydrofolate + H+ → H2O + 5-10-Methenyltetrahydrofolate in the cytosol. RXN-6321 (EC 2.1.2.10), encoded by sdo:SD1155_09770.
- N-Formyl-GAR + 2 H+ + Tetrahydrofolate ⇌ 5-10-Methenyltetrahydrofolate + GAR + H2O in the cytosol. N2-Formyl-N1-(5-phospho-D-ribosyl)glycinamide formyltransferase (EC 2.1.2.2), encoded by sdo:SD1155_07640.
- H+ + 10-Formyltetrahydrofolate ⇌ H2O + 5-10-Methenyltetrahydrofolate in the cytosol. Methenyltetrahydrofolate Cyclohydrolase (EC 3.5.4.9), encoded by sdo:SD1155_07595.
- NADPH + 5-10-Methenyltetrahydrofolate ⇌ NADP + 5-10-Methylenetetrahydrofolate in the cytosol. Methylenetetrahydrofolate Dehydrogenase (Nadp+) (EC 1.5.1.5), encoded by sdo:SD1155_07595.
- NAD + 5-Methyltetrahydrofolate ⇌ NADH + H+ + 5-10-Methylenetetrahydrofolate in the cytosol. 5-methyltetrahydrofolate:NAD+ oxidoreductase (EC 1.5.1.20), no gene assigned.
- ATP + 5-Formyltetrahydrofolate → ADP + Phosphate + 5-10-Methenyltetrahydrofolate in the cytosol. 5-Formyltetrahydrofolate Cyclo-Ligase (EC 6.3.3.2), encoded by sdo:SD1155_09835 or rum:CK1_06990.
- L-Methionyl-tRNA + 10-Formyltetrahydrofolate ⇌ N-Formylmethionyl-tRNA + H+ + Tetrahydrofolate in the cytosol. 10-Formyltetrahydrofolate:L-methionyl-tRNA N-formyltransferase (EC 2.1.2.9), encoded by eat:EAT1b_2867 or spas:STP1_2247 or tmr:Tmar_0918.
- Folate + 2 NADPH + 2 H+ ⇌ 2 NADP + Tetrahydrofolate in the cytosol. 5,6,7,8-Tetrahydrofolate:Nadp+ Oxidoreductase (EC 1.5.1.3), encoded by sdo:SD1155_09285.
- NADP + Tetrahydrofolate ⇌ NADPH + H+ + Dihydrofolate in the cytosol. 5,6,7,8-tetrahydrofolate:NADP+ oxidoreductase (EC 1.5.1.3), encoded by sdo:SD1155_09285.
- NAD + Dihydrofolate ⇌ NADH + H+ + Folate in the cytosol. Dihydrofolate:NAD+ oxidoreductase (EC 1.5.1.3), encoded by sdo:SD1155_09285.
- 2 NAD + Tetrahydrofolate ⇌ 2 NADH + 2 H+ + Folate in the cytosol. 5,6,7,8-Tetrahydrofolate:NAD+ oxidoreductase (EC 1.5.1.3), encoded by sdo:SD1155_09285.
- NADP + Dihydrofolate ⇌ NADPH + H+ + Folate in the cytosol. Dihydrofolate:NADP+ oxidoreductase (EC 1.5.1.3), encoded by sdo:SD1155_09285.
- NADH + H+ + Dihydrofolate ⇌ NAD + Tetrahydrofolate in the cytosol. 5,6,7,8-Tetrahydrofolate:NAD+ oxidoreductase (EC 1.5.1.3), encoded by sdo:SD1155_09285.
- ATP + Formate + Tetrahydrofolate ⇌ ADP + Phosphate + 10-Formyltetrahydrofolate in the cytosol. Formate--Tetrahydrofolate Ligase (EC 6.3.4.3), encoded by swa:A284_05120 or asac:ATHSA_0965.